KBase model GCF_000500935.1: Valine, leucine and isoleucine degradation
Organism: Spiroplasma apis B31
7 reactions.
The model file names no subsystems; reactions are grouped by the subsystem or pathway that their identifiers have in BiGG, VMH, KEGG or MetaCyc, so a group may be only a fragment of its pathway.

1. L-Valine:NAD+ oxidoreductase(deaminating), EC 1.4.1.-, 1.4.1.23, 1.4.1.9
   NADH + NH3 + H+ + 3-Methyl-2-oxobutanoate -> H2O + NAD + L-Valine  (cytosol)

2. acetyl-CoA:propanoyl-CoA 2-C-acetyltransferase, EC 2.3.1.16, 2.3.1.9
   Acetyl-CoA + Propionyl-CoA -> CoA + 2-Methylacetoacetyl-CoA  (cytosol)

3. (2S,3S)-3-hydroxy-2-methylbutanoyl-CoA:NAD+ oxidoreductase, EC 1.1.1.178, 1.1.1.35
   NADH + H+ + 2-Methylacetoacetyl-CoA -> NAD + 2-methyl-3-hydroxy-butyryl-CoA  (cytosol)

4. (2S,3S)-3-Hydroxy-2-methylbutanoyl-CoA hydro-liase, EC 4.2.1.17
   2-methyl-3-hydroxy-butyryl-CoA -> H2O + Tiglyl-CoA  (cytosol)

5. (S)-3-Hydroxy-3-methylglutaryl-CoA hydro-lyase (trans-3-methylglutaconyl-CoA-forming), EC 4.2.1.18
   HMG-CoA -> H2O + 3-Methylglutaconyl-CoA  (cytosol)

6. 3-Methylcrotonoyl-CoA:carbon-dioxide ligase (ADP-forming), EC 6.4.1.4
   ADP + Phosphate + H+ + 3-Methylglutaconyl-CoA -> ATP + H2CO3 + Dimethylacryloyl-CoA  (cytosol)

7. L-leucine:NAD+ oxidoreductase(deaminating), EC 1.4.1.9
   NADH + NH3 + H+ + 4MOP -> H2O + NAD + L-Leucine  (cytosol)